A KEGG organism pathway
Organism: Corynebacterium pseudotuberculosis CS_10 (Prokaryotes > Bacteria > Actinomycetota > Corynebacterium)
The steps and any description are KEGG's general ones. This genome's genes are matched to them by orthology.

Reactions
UDP-glucose <=> UDP-glucuronate. UDP-glucose + H2O + 2 NAD+ <=> UDP-glucuronate + 2 NADH + 2 H+ (R00286, EC 1.1.1.22). Catalysed by UDPglucose 6-dehydrogenase: CPTB_01205.
D-Glucose 1-phosphate => UDP-glucose. UTP + D-Glucose 1-phosphate <=> Diphosphate + UDP-glucose (R00289, EC 2.7.7.9). Catalysed by UTP--glucose-1-phosphate uridylyltransferase: CPTB_00313.
D-Ribulose 5-phosphate <=> D-Xylulose 5-phosphate (R01529, EC 5.1.3.1). Catalysed by ribulose-phosphate 3-epimerase: CPTB_02073.

Name of this pathway: Pentose and glucuronate interconversions - Corynebacterium pseudotuberculosis CS_10
KEGG pathway cpsu00040
Class: Metabolism > Carbohydrate metabolism
